Purine metabolism in Ehrlichia ruminantium str. Welgevonden
Subsystem of KBase model GCF_000026005.1, a genome-scale metabolic model of Ehrlichia ruminantium str. Welgevonden. It holds 25 reactions and 18 genes.
The model file names no subsystems; reactions are grouped by the subsystem or pathway that their identifiers have in BiGG, VMH, KEGG or MetaCyc, so a group may be only a fragment of its pathway.

1. ATP:AMP phosphotransferase (rxn00097_c0), EC 2.7.4.3
   ATP + AMP + H+ <=> 2 ADP  (cytosol)
   Genes: ERUM_RS03195

2. 1-(5-Phospho-D-ribosyl)-5-amino-4-imidazolecarboxylate carboxy-lyase (rxn02938_c0), EC 4.1.1.21
   H+ + 5'-Phosphoribosyl-4-carboxy-5-aminoimidazole => CO2 + AIR  (cytosol)
   Genes: (purE and ERUM_RS04290) or ERUM_RS04290 or purE

3. 2-(Formamido)-N1-(5-phosphoribosyl)acetamidine cyclo-ligase (ADP-forming) (rxn02937_c0), EC 6.3.3.1
   ATP + 5'-Phosphoribosylformylglycinamidine <=> ADP + Phosphate + H+ + AIR  (cytosol)
   Genes: purM

4. rxn04457 (rxn04457_c0)
   5-Hydroxy-2-oxo-4-ureido-2,5-dihydro-1H-imidazole-5-carboxylate => CO2 + (R)-Allantoin  (cytosol)

5. 5-phosphoribosylamine:diphosphate phospho-alpha-D-ribosyltransferase (glutamate-amidating) (rxn00790_c0), EC 2.4.2.14
   H2O + L-Glutamine + PRPP => PPi + L-Glutamate + H+ + 5-Phosphoribosylamine  (cytosol)
   Genes: purF

6. 5-Phospho-D-ribosylamine:glycine ligase (ADP-forming) (rxn02895_c0), EC 6.3.4.13
   ATP + Glycine + 5-Phosphoribosylamine => ADP + Phosphate + H+ + GAR  (cytosol)
   Genes: purD

7. 10-Formyltetrahydrofolate:5'-phosphoribosylglycinamide formyltransferase (rxn03004_c0), EC 2.1.2.2
   10-Formyltetrahydrofolate + GAR <=> H+ + Tetrahydrofolate + N-Formyl-GAR  (cytosol)
   Genes: purN

8. 10-Formyltetrahydrofolate:5'-phosphoribosyl-5-amino-4-imidazolecarboxamide formyltransferase (rxn03137_c0), EC 2.1.2.3
   10-Formyltetrahydrofolate + AICAR <=> Tetrahydrofolate + FAICAR  (cytosol)
   Genes: purH

9. IMP 1,2-hydrolase (decyclizing) (rxn00832_c0), EC 2.1.2.3, 3.5.4.10
   H2O + IMP <=> FAICAR  (cytosol)
   Genes: purH

10. 5'-Phosphoribosylformylglycinamide:L-glutamine amido-ligase (ADP-forming) (rxn03084_c0), EC 6.3.5.3
   H2O + ATP + L-Glutamine + N-Formyl-GAR => ADP + Phosphate + L-Glutamate + H+ + 5'-Phosphoribosylformylglycinamidine  (cytosol)
   Genes: ERUM_RS03495 and ERUM_RS03530

11. ATP:GDP phosphotransferase (rxn00237_c0), EC 2.7.4.6
   ATP + GDP <=> ADP + GTP  (cytosol)
   Genes: ndk

12. IMP:L-aspartate ligase (GDP-forming) (rxn00838_c0), EC 6.3.4.4
   GTP + L-Aspartate + IMP => Phosphate + GDP + 2 H+ + Adenylosuccinate  (cytosol)
   Genes: ERUM_RS03060

13. N6-(1,2-dicarboxyethyl)AMP AMP-lyase (fumarate-forming) (rxn00800_c0), EC 4.3.2.2
   Adenylosuccinate <=> AMP + Fumarate  (cytosol)
   Genes: purB

14. 1-(5'-Phosphoribosyl)-5-amino-4-(N-succinocarboxamide)-imidazole AMP-lyase (rxn03136_c0), EC 4.3.2.2
   SAICAR <=> H+ + Fumarate + AICAR  (cytosol)
   Genes: purB

15. ATP:(d)GMP phosphotransferase (rxn01509_c0), EC 2.7.4.12, 2.7.4.8
   ATP + H+ + dGMP <=> ADP + dGDP  (cytosol)
   Genes: gmk

16. ATP:dGDP phosphotransferase (rxn01353_c0), EC 2.7.4.6
   ATP + dGDP <=> ADP + dGTP  (cytosol)
   Genes: ndk

17. 1-(5-Phosphoribosyl)-5-amino-4-carboxyimidazole:L-aspartate ligase (ADP-forming) (rxn03147_c0), EC 6.3.2.6
   ATP + L-Aspartate + 5'-Phosphoribosyl-4-carboxy-5-aminoimidazole => ADP + Phosphate + H+ + SAICAR  (cytosol)
   Genes: purC

18. ATP:IDP phosphotransferase (rxn00515_c0), EC 2.7.4.6
   ATP + IDP <=> ADP + ITP  (cytosol)
   Genes: ndk

19. 2'-Deoxyadenosine 5'-diphosphate:oxidized-thioredoxin 2'-oxidoreductase (rxn05231_c0), EC 1.17.4.1
   ADP + trdrd => H2O + dADP + trdox  (cytosol)
   Genes: ERUM_RS01780 or ERUM_RS03070

20. ATP:dAMP phosphotransferase (rxn01127_c0), EC 2.7.4.11, 2.7.4.3
   ATP + H+ + dAMP <=> ADP + dADP  (cytosol)
   Genes: ERUM_RS03195

21. ATP:dADP phosphotransferase (rxn00839_c0), EC 2.7.4.6
   ATP + dADP <=> ADP + dATP  (cytosol)
   Genes: ndk

22. IMP:NAD+ oxidoreductase (rxn00834_c0), EC 1.1.1.205
   H2O + NAD + IMP <=> NADH + H+ + XMP  (cytosol)
   Genes: guaB

23. Xanthosine-5'-phosphate:L-glutamine amido-ligase (AMP-forming) (rxn00917_c0), EC 6.3.5.2
   H2O + ATP + L-Glutamine + XMP => PPi + AMP + L-Glutamate + 3 H+ + GMP  (cytosol)

24. ATP:GMP phosphotransferase (rxn00239_c0), EC 2.7.4.8
   ATP + H+ + GMP <=> ADP + GDP  (cytosol)
   Genes: gmk

25. 2'-Deoxyguanosine 5'-diphosphate:oxidized-thioredoxin 2'-oxidoreductase (rxn05233_c0), EC 1.17.4.1
   GDP + trdrd => H2O + dGDP + trdox  (cytosol)
   Genes: ERUM_RS01780 or ERUM_RS03070